One carbon pool by folate in Ligilactobacillus ruminis
Subsystem of Lactobacillus ruminis strain DPC 6830 (Tjmoutinho/Lactobacillus), a genome-scale metabolic model of Ligilactobacillus ruminis. It holds 11 reactions and 7 genes.
The model file names no subsystems; reactions are grouped by the subsystem or pathway that their identifiers have in BiGG, VMH, KEGG or MetaCyc, so a group may be only a fragment of its pathway.

1. 5-methyltetrahydrofolate:NADP+ oxidoreductase (rxn00910_c), EC 1.5.1.20
   NADP + 5-Methyltetrahydrofolate <-> NADPH + H+ + 5-10-Methylenetetrahydrofolate  (cytosol)
   Genes: 1623_._11_._peg_._1957

2. 5,10-methylenetetrahydrofolate:NADP+ oxidoreductase (rxn00907_c), EC 1.5.1.5
   NADP + 5-10-Methylenetetrahydrofolate <-> NADPH + 5-10-Methenyltetrahydrofolate  (cytosol)
   Genes: 1623_._11_._peg_._72 and 1623_._11_._peg_._72

3. 5,10-Methenyltetrahydrofolate 5-hydrolase(decyclizing) (rxn01211_c), EC 3.5.4.9
   H2O + 5-10-Methenyltetrahydrofolate <-> H+ + 10-Formyltetrahydrofolate  (cytosol)
   Genes: 1623_._11_._peg_._333 or (1623_._11_._peg_._72 and 1623_._11_._peg_._72)

4. Formate:tetrahydrofolate ligase (ADP-forming) (rxn00690_c), EC 6.3.4.3
   ATP + Formate + Tetrahydrofolate <-> ADP + Phosphate + 10-Formyltetrahydrofolate  (cytosol)
   Genes: 1623_._11_._peg_._333

5. rxn03005 (rxn03005_c), EC 2.1.2.2
   2 H+ + Tetrahydrofolate + N-Formyl-GAR <-> H2O + 5-10-Methenyltetrahydrofolate + GAR  (cytosol)
   Genes: 1623_._11_._peg_._1473

6. S-Aminomethyldihydrolipoylprotein:(6S)-tetrahydrofolate aminomethyltransferase (ammonia-forming) (rxn01652_c), EC 2.1.2.10
   H2O + 5-10-Methenyltetrahydrofolate <-> H+ + 5-Formyltetrahydrofolate  (cytosol)
   Genes: 1623_._11_._peg_._1473

7. 5-Formyltetrahydrofolate:L-glutamate N-formiminotransferase (rxn02283_c), EC 2.1.2.5
   L-Glutamate + 5-Formyltetrahydrofolate <-> H+ + Tetrahydrofolate + N-Formyl-L-glutamate  (cytosol)
   Genes: 1623_._11_._peg_._786

8. 5,6,7,8-Tetrahydrofolate:NADP+ oxidoreductase (rxn00686_c), EC 1.5.1.3
   NADP + Tetrahydrofolate <-> NADPH + H+ + Dihydrofolate  (cytosol)
   Genes: 1623_._11_._peg_._270

9. Dihydrofolate:NADP+ oxidoreductase (rxn01602_c), EC 1.5.1.3
   NADP + Dihydrofolate <-> NADPH + H+ + Folate  (cytosol)
   Genes: 1623_._11_._peg_._270

10. 5-Formyltetrahydrofolate cyclo-ligase (ADP-forming) (rxn01653_c), EC 6.3.3.2
   ATP + 5-Formyltetrahydrofolate -> ADP + Phosphate + 5-10-Methenyltetrahydrofolate  (cytosol)
   Genes: 1623_._11_._peg_._768

11. 5-methyltetrahydrofolate:NAD+ oxidoreductase (rxn04954_c), EC 1.5.1.20
   NAD + 5-Methyltetrahydrofolate <-> NADH + H+ + 5-10-Methylenetetrahydrofolate  (cytosol)
   Genes: 1623_._11_._peg_._1957